filtered-Reactions.tbl (DriesClose/Validation-PaRMMoSaHN): 2'-deoxy-alpha-D-ribose 1-phosphate degradation
Organism: an organism or community that the file does not name
4 reactions and 4 genes.

reaction | equation | compartment | EC | gene rule | PMID
D-Ribose 1,5-phosphomutase | Ribose 1-phosphate <-> ribose-5-phosphate | cytosol | 5.4.2.7, 2.7.5.6 | NOEMGP_05600 or NOEMGP_11010 | -
2-Deoxy-D-ribose 1-phosphate 1,5-phosphomutase | deoxyribose-1-phosphate <-> deoxyribose-5-phosphate | cytosol | 5.4.2.7, 2.7.5.6 | NOEMGP_05600 | -
2-deoxy-D-ribose-5-phosphate acetaldehyde-lyase (D-glyceraldehyde-3-phosphate-forming) | deoxyribose-5-phosphate <-> Acetaldehyde + Glyceraldehyde3-phosphate | cytosol | 4.1.2.4 | NOEMGP_01000 or NOEMGP_05595 | -
D-Ribose 1,5-phosphomutase | Ribose 1-phosphate <-> alpha-D-Ribose 5-phosphate | cytosol | 5.4.2.7, 2.7.5.6 | NOEMGP_05600 or NOEMGP_11010 | -